Nucleotide salvage pathway in Streptococcus pneumoniae GA17545
Subsystem of AGORA2 Streptococcus pneumoniae GA17545, a genome-scale metabolic model of Streptococcus pneumoniae GA17545, version 2.01. It holds 4 reactions and 4 genes.

1. Adenine Phosphoribosyltransferase, EC 2.4.2.7, 2.4.2.8
   Adenine + 5-Phospho-alpha-D-ribose 1-diphosphate => AMP + Diphosphate  (cytosol)
   Genes: CN08_RS10355

2. Guanine Phosphoribosyltransferase, EC 2.4.2.22, 2.4.2.7, 2.4.2.8
   Guanine + 5-Phospho-alpha-D-ribose 1-diphosphate => GMP + Diphosphate  (cytosol)
   Genes: CN08_RS13805

3. Hypoxanthine Phosphoribosyltransferase (Hypoxanthine), EC 2.4.2.8
   Hypoxanthine + 5-Phospho-alpha-D-ribose 1-diphosphate => IMP + Diphosphate  (cytosol)
   Genes: CN08_RS13805

4. uracil phosphoribosyltransferase, EC 2.4.2.9
   5-Phospho-alpha-D-ribose 1-diphosphate + uracil => Diphosphate + UMP  (cytosol)
   Genes: CN08_RS08975 and (CN08_RS06480 or CN08_RS08975)

Genes: CN08_RS10355, CN08_RS13805, CN08_RS08975, CN08_RS06480